1407463.3 (emmamglass/Bacterial_Pathogens_GENRE_Database): Nitrogen metabolism
Organism: Helicobacter pylori BM012S
7 reactions and 10 genes.
The model file names no subsystems; reactions are grouped by the subsystem or pathway that their identifiers have in BiGG, VMH, KEGG or MetaCyc, so a group may be only a fragment of its pathway.
Gene identifiers with a prefix, such as heb:U063_0757, appear to be sequence matches in KEGG and can belong to other species.

- Carbamate + ATP <-> ADP + Carbamoylphosphate in the cytosol. ATP:carbamate phosphotransferase (EC 2.7.2.2), encoded by haxi:HAALTHF_04080n or heb:U063_0757 or heb:U063_0110.
- Ethylnitronate + FMNH2 + O2 + H+ <-> H2O + FMN + Acetaldehyde + Nitrite in the cytosol. ethylnitronate:oxygen 2-oxidoreductase (nitrite-forming) (EC 1.13.12.16), encoded by hpyd:HPOKI128_03690.
- Nitrite + H2O + A <-> Nitrate + AH2 in the cytosol. nitrite:acceptor oxidoreductase (EC 1.7.99.4), encoded by sun:SUN_0302.
- 2 NO + AH2 <-> Nitrous oxide + H2O + A in the cytosol. Nitrous-Oxide:Ferricytochrome-C Oxidoreductase (EC 1.7.2.5), encoded by nic:DSQ20_08840 or snl:BJD96_07250.
- 3 NADH + 4 H+ + Nitrite -> NH4OH + H2O + 3 NAD in the cytosol. ammonium-hydroxide:NADP+ oxidoreductase (EC 1.7.1.4), encoded by pca:Pcar_2879.
- 2 H2O + NH3 + 6 Oxidizedferredoxin <-> 7 H+ + Nitrite + 6 Reducedferredoxin in the cytosol. Ammonia:ferredoxin oxidoreductase (EC 1.7.7.1), no gene assigned.
- N2 + 16 H2O + 16 ATP + 8 Reducedferredoxin <-> H2 + 16 ADP + 16 Phosphate + 2 NH3 + 6 H+ + 8 Oxidizedferredoxin in the cytosol. reduced ferredoxin:dinitrogen oxidoreductase (ATP-hydrolysing) (EC 1.18.6.1), encoded by cfm:BJL90_12460 or mvu:Metvu_0884.

Genes: nic:DSQ20_08840, snl:BJD96_07250, sun:SUN_0302, pca:Pcar_2879, cfm:BJL90_12460, mvu:Metvu_0884, haxi:HAALTHF_04080n, heb:U063_0757, heb:U063_0110, hpyd:HPOKI128_03690